Tyrosine metabolism in Mycobacterium sp. KMS
Subsystem of KBase model GCF_000015405.1, a genome-scale metabolic model of Mycobacterium sp. KMS. It holds 8 reactions and 7 genes.
The model file names no subsystems; reactions are grouped by the subsystem or pathway that their identifiers have in BiGG, VMH, KEGG or MetaCyc, so a group may be only a fragment of its pathway.

1. 5-carboxymethyl-2-hydroxymuconic-semialdehyde:NAD+ oxidoreductase, EC 1.1.1.312, 1.2.1.45, 1.2.1.60
   H2O + NAD + 5-Carboxymethyl-2-hydroxymuconic semialdehyde => NADH + 2 H+ + 5-Carboxymethyl-2-hydroxymuconate  (cytosol)
   Genes: MKMS_RS13210
   KEGG R04418

2. 5-Carboxymethyl-2-hydroxymuconate delta2,delta4-2-oxo,delta3-isomerase, EC 5.3.3.10
   5-Carboxymethyl-2-hydroxymuconate <=> 5-Carboxy-2-oxohept-3-enedioate  (cytosol)
   Genes: MKMS_RS13220
   KEGG R04379

3. 5-Oxopent-3-ene-1,2,5-tricarboxylate carboxy-lyase, EC 4.1.1.68
   H+ + 5-Carboxy-2-oxohept-3-enedioate => CO2 + 2-Hydroxyhepta-2,4-dienedioate  (cytosol)
   Genes: MKMS_RS09735
   KEGG R04380

4. rxn02885, EC 5.3.2.M1, 5.3.3.-
   2-Hydroxyhepta-2,4-dienedioate => 2-Oxohept-3-enedioate  (cytosol)
   Genes: MKMS_RS09735
   KEGG R04134

5. 3-Hydroxyphenylacetate,NADH:oxygen oxidoreductase (3-hydroxylating), EC 1.14.13.3, 1.14.14.9
   NADH + O2 + H+ + 3-Hydroxyphenylacetate => H2O + NAD + Homoprotocatechuate  (cytosol)
   Genes: MKMS_RS13235 and MKMS_RS13230
   KEGG R03299

6. L-tyrosine carboxy-lyase (tyramine-forming), EC 4.1.1.25, 4.1.1.28
   H+ + L-Tyrosine => CO2 + Tyramine  (cytosol)
   Genes: MKMS_RS13665
   KEGG R00736

7. Tyramine:oxygen oxidoreductase(deaminating)(flavin-containing), EC 1.4.3.21, 1.4.3.4, 1.4.3.6
   H2O + O2 + Tyramine => NH3 + H2O2 + 4-Hydroxyphenylacetaldehyde  (cytosol)
   Genes: MKMS_RS10160
   KEGG R02382

8. 4-hydroxyphenylacetate,NADH:oxygen oxidoreductase (3-hydroxylating), EC 1.14.13.3, 1.14.14.9
   NADH + O2 + H+ + 4-Hydroxyphenylacetate => H2O + NAD + Homoprotocatechuate  (cytosol)
   Genes: MKMS_RS13235 and MKMS_RS13230
   KEGG R02698

Genes: MKMS_RS09735, MKMS_RS13220, MKMS_RS13210, MKMS_RS13235, MKMS_RS13230, MKMS_RS10160, MKMS_RS13665